Other amino acid in an organism or community that the file does not name
Subsystem of HepG2_ecModel_batch_MEM (SysBioChalmers/EnzymeConstrained_humanModels), a genome-scale metabolic model of an organism or community that the file does not name. It holds 3 reactions.
The model file names no subsystems; reactions are grouped by the subsystem or pathway that their identifiers have in BiGG, VMH, KEGG or MetaCyc, so a group may be only a fragment of its pathway.

1. HMR_7130
   3-phosphoadenylylselenate + NADPH => H+ + NADP+ + PAP + selenite  (cytosol)

2. HMR_7140, EC 2.1.1.9
   SAH + se-methyl-L-selenocysteine => SAM + selenocysteine  (cytosol)

3. (reversible), EC 2.1.1.9
   SAM + selenocysteine => SAH + se-methyl-L-selenocysteine  (cytosol)